A KEGG organism pathway
Organism: Arthrobacter sp. QXT-31 (Prokaryotes > Bacteria > Actinomycetota > Arthrobacter)
Genes are placed on KEGG's reference pathway by orthology. The organism may not use every step.

Reactions
Lactoyl-CoA => (S)-Lactate. Lactoyl-CoA + Acetate <=> (S)-Lactate + Acetyl-CoA (R05508, EC 2.8.3.1). Catalysed by propionate CoA-transferase: BWQ92_10095.
Acrylamide => Acrylic acid. Acrylic acid + Ammonia <=> Acrylamide + H2O (R05551, EC 3.5.1.4). Catalysed by amidase: BWQ92_08905.
3-Vinylcatechol => 2-Hydroxy-6-oxoocta-2,4,7-trienoate. 3-Vinylcatechol + Oxygen <=> 2-Hydroxy-6-oxoocta-2,4,7-trienoate (R05404, EC 1.13.11.2). Catalysed by catechol 2,3-dioxygenase: BWQ92_19100.
2-Phenylacetamide => Phenylacetic acid. 2-Phenylacetamide + H2O <=> Phenylacetic acid + Ammonia (R02540, EC 3.5.1.4). Catalysed by amidase: BWQ92_08905.
Phenylacetonitrile => Phenylacetic acid. Phenylacetonitrile + 2 H2O <=> Phenylacetic acid + Ammonia (R07855, EC 3.5.5.1). Catalysed by nitrilase: BWQ92_21125.

Name of this pathway: Styrene degradation - Arthrobacter sp. QXT-31
KEGG pathway arq00643
Class: Metabolism > Xenobiotics biodegradation and metabolism
